AGORA2 Escherichia coli 95 1288: Methane metabolism
Organism: Escherichia coli 95 1288
5 reactions and 6 genes.

- D-arabino-6-Phospho-hex-3-ulose ⇌ D-Fructose 6-phosphate in the cytosol. 6-phospho-3-hexuloisomerase (EC 5.3.1.27), encoded by BE14_RS05045 or WP_001149589.1. MetaNetX MNXR85335.
- alpha,beta-Dihydroxyethyl-ThDP + formaldehyde ⇌ glycerone + H+ + Thiamine diphosphate in the cytosol. alpha,beta-Dihydroxyethyl-TPP:formaldehyde glycolaldehydetransferase, encoded by WP_000006821.1.
- formaldehyde + D-xylulose 5-phosphate(2-) ⇌ glycerone + Glyceraldehyde 3-phosphate in the cytosol. D-Xylulose-5-phosphate:formaldehyde glycolaldehydetransferase, encoded by WP_000006821.1.
- hydroxymethylglutathione + NAD+ ⇌ S-formylglutathionate(1-) + H+ + NADH in the cytosol. formaldehyde dehydrogenase (EC 1.1.1, 1.1.1.284), encoded by BE14_RS22320 or WP_000842102.1. MetaNetX MNXR2062.
- S-(hydroxymethyl)glutathione(1-) + NADP+ ⇌ S-formylglutathionate(1-) + H+ + NADPH in the cytosol. S-(hydroxymethyl)glutathione:NADP+ oxidoreductase (EC 1.1.1.284), encoded by WP_000646142.1 or (BE14_RS22320 or WP_000842102.1). MetaNetX MNXR8605.